One subsystem of KBase model GCF_000144625.1, a genome-scale metabolic model of [Clostridium] saccharolyticum WM1: 4 reactions and 4 genes.
The model file names no subsystems; reactions are grouped by the subsystem or pathway that their identifiers have in BiGG, VMH, KEGG or MetaCyc, so a group may be only a fragment of its pathway.

reaction | equation | compartment | EC | gene rule | PMID
2-Deoxy-5-keto-D-gluconic acid 6-phosphate Dihydroxyacetone phosphate-lyase | DKHP <-> Glycerone-phosphate + 3-Oxopropanoate | cytosol | 4.1.2.29 | CLOSA_RS19905 | -
2,4,6/3,5-Pentahydroxycyclohexanone hydro-lyase | 2-Inosose -> H2O + DKDI | cytosol | 4.2.1.44 | CLOSA_RS19885 | -
3D-(3,5/4)-Trihydroxycyclohexane-1,2-dione acylhydrolase (decyclizing) | H2O + DKDI -> H+ + 5-Deoxy glucuronic acid | cytosol | 3.7.1.-, 3.7.1.22 | CLOSA_RS19890 | -
5-Deoxy-glucuranate isomerase | 5-Deoxy glucuronic acid <-> DKH | cytosol | 5.3.1.- | CLOSA_RS19875 | -

Subsystem: Inositol phosphate metabolism